Organism: Mus musculus
Category: Metabolic

Reactions and transport
1. NADH + Dihydroxyacetone phosphate + Hydrogen Ion => NAD + Glycerol 3-phosphate; catalyst: Glycerol-3-phosphate dehydrogenase [NAD(+)], cytoplasmic (Gpd1)
2. Eicosanoyl-CoA + Glycerol 3-phosphate => Coenzyme A + LPA(20:0/0:0); catalyst: Glycerol-3-phosphate acyltransferase 1, mitochondrial (Gpam)
3. Transport: LPA(20:0/0:0) [Mitochondrial Outer Membrane] => LPA(20:0/0:0) [Endoplasmic Reticulum Membrane]
4. LPA(20:0/0:0) + Stearoyl-CoA => Coenzyme A + PA(20:0/18:0); catalyst: 1-acyl-sn-glycerol-3-phosphate acyltransferase beta (Agpat2)
5. Water + PA(20:0/18:0) => DG(20:0/18:0/0:0) + Phosphate; catalyst: Phosphatidate phosphatase LPIN1 (Lpin1)
6. DG(20:0/18:0/0:0) + Isoheneicosanoyl-CoA => Coenzyme A + TG(20:0/18:0/i-21:0); catalyst: Diacylglycerol O-acyltransferase 1 (Dgat1)

Linked pathways
Glycolysis via Dihydroxyacetone phosphate

Proteins
Diacylglycerol O-acyltransferase 1 (Dgat1, Q9Z2A7); Glycerol-3-phosphate acyltransferase 1, mitochondrial (Gpam, Q61586); Phosphatidate phosphatase LPIN1 (Lpin1, Q91ZP3); 1-acyl-sn-glycerol-3-phosphate acyltransferase beta (Agpat2, Q8K3K7); Glycerol-3-phosphate dehydrogenase [NAD(+)], cytoplasmic (Gpd1, P13707)

Metabolites
Coenzyme A; DG(20:0/18:0/0:0); Dihydroxyacetone phosphate; Eicosanoyl-CoA; Glycerol 3-phosphate; Hydrogen Ion; Isoheneicosanoyl-CoA; LPA(20:0/0:0); NAD; NADH; PA(20:0/18:0); Phosphate; Stearoyl-CoA; TG(20:0/18:0/i-21:0); Water

Summary
A triglyceride (TG, triacylglycerol, TAG, or triacylglyceride) is an ester derived from glycerol and three fatty acids. Triglycerides are the main constituents of body fat in humans and other animals, as well as vegetable fat. They are also present in the blood to enable the bidirectional transference of adipose fat and blood glucose from the liver, and are a major component of human skin oils (Wikipedia). De novo biosynthesis of triglycerides is also known as the phosphatidic acid pathway, and it is mainly associated with the liver and adipose tissue. All membrane-localized enzymes are coloured dark green in the image. First, dihydroxyacetone phosphate (or glycerone phosphate) from glycolysis is used by the cytosolic enzyme glycerol-3-phosphate dehydrogenase [NAD(+)] to synthesize sn-glycerol 3-phosphate. Second, the mitochondrial outer membrane enzyme glycerol-3-phosphate acyltransferase esterifies an acyl-group to the sn-1 position of sn-glycerol 3-phosphate to form 1-acyl-sn-glycerol 3-phosphate (lysophosphatidic acid or LPA). The next three steps are localized to the endoplasmic reticulum membrane. The enzyme 1-acyl-sn-glycerol-3-phosphate acyltransferase converts LPA into phosphatidic acid (1,2-diacyl-sn-glycerol 3-phosphate) by esterifying an acyl-group to the sn-2 position of the glycerol backbone. Next, magnesium-dependent phosphatidate phosphatase catalyzes the conversion of phosphatidic acid into diacylglycerol. Last, the enzyme diacylglycerol O-acyltransferase synthesizes triacylglycerol from diacylglycerol and a fatty acyl-CoA.

Pathway: De Novo Triacylglycerol Biosynthesis TG(20:0/18:0/i-21:0) (SMP0101890, PW102930)